Path2Models BMID000000142003: Methane metabolism
Organism: Ehrlichia canis (strain Jake)
10 reactions and 11 genes.
The model assigns no subsystems; reactions are grouped by the KEGG pathway of their KEGG reaction, so a group may be only a fragment of its pathway. Arrows are two-way because the pipeline did not curate directions.

- D-fructofuranose 1,6-bisphosphate(4-) <-> D-glyceraldehyde 3-phosphate + glycerone phosphate in the intracellular. D-fructose-1,6-bisphosphate D-glyceraldehyde-3-phosphate-lyase (glycerone-phosphate-forming) (EC 4.1.2.13), encoded by Ecaj_0059.
- H2O + phosphoenolpyruvate <-> 2-phospho-D-glycerate in the intracellular. 2-phospho-D-glycerate hydro-lyase (phosphoenolpyruvate-forming) (EC 4.2.1.11), encoded by Ecaj_0489.
- 3-phospho-D-glycerate <-> 2-phospho-D-glycerate in the intracellular. 2-Phospho-D-glycerate 2,3-phosphomutase (EC 5.4.2.1, 5.4.2.4), encoded by Ecaj_0523.
- H2O + D-fructofuranose 1,6-bisphosphate(4-) <-> beta-D-fructofuranose 6-phosphate(2-) + phosphate in the intracellular. D-Fructose-1,6-bisphosphate 1-phosphohydrolase (EC 3.1.3.11), encoded by Ecaj_0654.
- H(+) + D-fructofuranose 1,6-bisphosphate(4-) + ADP <-> ATP + beta-D-fructofuranose 6-phosphate(2-) in the intracellular. ATP:D-fructose-6-phosphate 1-phosphotransferase (EC 2.7.1.11), encoded by Ecaj_0654.
- H(+) + NADH(2-) + oxaloacetate <-> NAD(+) + (S)-malate in the intracellular. (S)-malate:NAD+ oxidoreductase (EC 1.1.1.299, 1.1.1.37, 1.1.1.38), encoded by Ecaj_0398.
- H(+) + CO(2) + reduced ferredoxin + acetyl-CoA(4-) <-> CoA + oxidized ferredoxin + pyruvate in the intracellular. pyruvate:ferredoxin 2-oxidoreductase (CoA-acetylating) (EC 1.2.7.-, 1.2.7.1), encoded by Ecaj_0061 or Ecaj_0098 or Ecaj_0138 or Ecaj_0521 or Ecaj_0786.
- (6R)-5,10-methylenetetrahydrofolate + H2O + glycine <-> L-serine + (6S)-5,6,7,8-tetrahydrofolate in the intracellular. 5,10-Methylenetetrahydrofolate:glycine hydroxymethyltransferase (EC 2.1.2.1), encoded by Ecaj_0692.
- H2O + glycine + 5,10-methylenetetrahydromethanopterin(3-) <-> L-serine + 5,6,7,8-tetrahydromethanopterin(3-) in the intracellular. 5,10-methylenetetrahydromethanopterin:glycine hydroxymethyltransferase (EC 2.1.2.-, 2.1.2.1), encoded by Ecaj_0692.
- L-serine + glyoxylate <-> glycine + 3-hydroxypyruvate in the intracellular. L-Serine:glyoxylate aminotransferase (EC 2.6.1.45), encoded by Ecaj_0692.